One subsystem of 1432_or_mb1_mdr_rdr_dp_mb2_lib_bz_fix (JorgeAEP/JorgeEspejel_MasterThesis), a genome-scale metabolic model of an organism or community that the file does not name: 15 reactions and 30 genes.
The model file names no subsystems; reactions are grouped by the subsystem or pathway that their identifiers have in BiGG, VMH, KEGG or MetaCyc, so a group may be only a fragment of its pathway.

1. 3-sulfino-alanine transaminase (irreversible), EC 2.6.1.1
   3-Sulfino-L-alanine + 2-Oxoglutarate ⇌ 3-Sulfinopyruvate + L-Glutamate  (cytosol)
   Genes: KOCFGI_03751 or KOCFGI_05549

2. Alanyl aminopeptidase (cys-gly), EC 3.4.11.1, 3.4.11.2, 3.4.11.23, 3.4.13.-, 3.4.13.18
   Cys Gly + H2O → L-Cysteine + Glycine  (cytosol)
   Genes: KOCFGI_00505 or KOCFGI_00650 or KOCFGI_03347 or KOCFGI_05285 or (KOCFGI_01043 and KOCFGI_02140)

3. Cysteine Desulfhydrase, EC 4.4.1.1, 4.4.1.28, 4.4.1.8
   L-Cysteine + H2O → Hydrogen sulfide + Ammonium + Pyruvate  (cytosol)
   Genes: KOCFGI_01390 or KOCFGI_05776 or KOCFGI_05821

4. Cysteine synthase, EC 2.5.1.47, 2.5.1.65
   O-Acetyl-L-serine + Hydrogen sulfide → Acetate + L-Cysteine + H+  (cytosol)
   Genes: KOCFGI_00739 or KOCFGI_00986 or KOCFGI_03562

5. Cysteine transaminase, EC 2.6.1.1, 2.6.1.3
   2-Oxoglutarate + L-Cysteine → L-Glutamate + Mercaptopyruvate  (cytosol)
   Genes: KOCFGI_02017 or KOCFGI_03523 or KOCFGI_03751 or KOCFGI_05549

6. 3-mercaptopyruvate sulfurtransferase, EC 2.8.1.2
   Hydrogen cyanide + Mercaptopyruvate → H+ + Pyruvate + Thiocyanate  (cytosol)
   Genes: KOCFGI_00984

7. ASPA2
   3-Sulfino-L-alanine + 2-Oxoglutarate → L-Glutamate + 3-Sulfinopyruvate  (cytosol)
   Genes: KOCFGI_02017

8. D-cysteine desulfhydrase, EC 4.4.1.15
   D-Cysteine + H2O → Hydrogen sulfide + Ammonium + Pyruvate  (cytosol)
   Genes: KOCFGI_05776

9. Sulfate adenyltransferase, EC 2.7.7.4
   ATP + GTP + H2O + Sulfate → Adenosine 5'-phosphosulfate + GDP + Phosphate + Diphosphate  (cytosol)
   Genes: KOCFGI_00329 and KOCFGI_05109

10. Adenylyl-sulfate kinase, EC 2.7.1.25
   Adenosine 5'-phosphosulfate + ATP → ADP + H+ + 3'-Phosphoadenylyl sulfate  (cytosol)
   Genes: KOCFGI_00329 or KOCFGI_05108 or (KOCFGI_05108 and KOCFGI_05109)

11. Phosphoadenylyl-sulfate reductase (thioredoxin), EC 1.8.4.8
   3'-Phosphoadenylyl sulfate + Reduced thioredoxin → 2 H+ + Adenosine 3',5'-bisphosphate + Sulfite + Oxidized thioredoxin  (cytosol)
   Genes: KOCFGI_03053 or KOCFGI_03230

12. 3',5'-bisphosphate nucleotidase, EC 3.1.3.7, 3.1.3.97
   H2O + Adenosine 3',5'-bisphosphate → AMP + Phosphate  (cytosol)
   Genes: KOCFGI_00150 or KOCFGI_01017 or KOCFGI_02277

13. Sulfite reductase (NADPH2), EC 1.8.1.2
   5 H+ + 3 NADPH + Sulfite → 3 H2O + Hydrogen sulfide + 3 NADP+  (cytosol)
   Genes: KOCFGI_00361 or KOCFGI_01228 or (KOCFGI_00361 and KOCFGI_01228)

14. Phosphoadenylyl-sulfate reductase (glutaredoxin), EC 1.8.4.8
   Glutaredoxin (reduced) + 3'-Phosphoadenylyl sulfate → Glutaredoxin (oxidized) + 2 H+ + Adenosine 3',5'-bisphosphate + Sulfite  (cytosol)
   Genes: KOCFGI_01079 or KOCFGI_02924

15. Serine O-acetyltransferase, EC 2.3.1.30
   Acetyl-CoA + L-Serine ⇌ O-Acetyl-L-serine + CoA  (cytosol)
   Genes: KOCFGI_01386

Subsystem: Cysteine Metabolism